Pathway: Phenylalanine metabolism - Paenibacillus sp. FSL H7-0357
KEGG pathway paeh00360
Organism: Paenibacillus sp. FSL H7-0357 (Prokaryotes > Bacteria > Bacilli > Paenibacillus)
Projected from a reference pathway through KEGG orthologs, so not all of it need apply to this organism.
Class: Metabolism > Amino acid metabolism

## Reactions
  2-Hydroxy-6-ketononatrienedioate => 2-Hydroxy-2,4-pentadienoate. 2-Hydroxy-6-ketononatrienedioate + H2O <=> 2-Hydroxy-2,4-pentadienoate + Fumarate (R06789, EC 3.7.1.14). Catalysed by 2-hydroxy-6-oxonona-2,4-dienedioate hydrolase: H70357_15830.
  4-Hydroxy-2-oxopentanoate => Acetaldehyde. Acetaldehyde + Pyruvate <=> 4-Hydroxy-2-oxopentanoate (R00750, EC 4.1.3.39). Catalysed by 4-hydroxy 2-oxovalerate aldolase: H70357_07320.
  (3S)-3-Hydroxyadipyl-CoA => 3-Oxoadipyl-CoA. (3S)-3-Hydroxyadipyl-CoA + NAD+ <=> 3-Oxoadipyl-CoA + NADH + H+ (R06941, EC 1.1.1.157). Catalysed by 3-hydroxybutyryl-CoA dehydrogenase: H70357_19035, H70357_23415.
  2-Hydroxy-6-oxonona-2,4-diene-1,9-dioate => Succinate + 2-Hydroxy-2,4-pentadienoate. 2-Hydroxy-2,4-pentadienoate + Succinate <=> 2-Hydroxy-6-oxonona-2,4-diene-1,9-dioate + H2O (R02603, EC 3.7.1.14). Catalysed by 2-hydroxy-6-oxonona-2,4-dienedioate hydrolase: H70357_15830.
  Phenylpyruvate <=> L-Phenylalanine. L-Phenylalanine + 2-Oxoglutarate <=> Phenylpyruvate + L-Glutamate (R00694, EC 2.6.1.9). Catalysed by histidinol-phosphate aminotransferase: H70357_23585.
  2-Phenylacetamide => Phenylacetic acid. 2-Phenylacetamide + H2O <=> Phenylacetic acid + Ammonia (R02540, EC 3.5.1.4). Catalysed by amidase: H70357_04730, H70357_07400, H70357_14290, H70357_19095.
